Peptide metabolism in Bacillus atrophaeus Detrick 1
Subsystem of AGORA2 Bacillus atrophaeus Detrick 1, a genome-scale metabolic model of Bacillus atrophaeus Detrick 1, version 2.01. It holds 19 reactions and 6 genes.

reaction | equation | compartment | EC | gene rule | PMID
AAAOR: alpha-amino acid:NAD+ oxidoreductase (deaminating) | alpha-Amino acid + H2O + NAD+ <=> 2-Oxocarboxylate + NADH + Ammonium | cytosol | - | WP_003325501.1 or BATRDET1_RS11565 | -
ALAASP1c: Hydrolysis of L-alanyl-L-aspartate | L-alanyl-L-aspartate + H2O <=> L-alanine + L-aspartate | cytosol | 3.4.11.23 | (BATRDET1_RS08520 or BATRDET1_RS00875) or BATRDET1_RS14535 or BATRDET1_RS11760 | -
ALAGLN1c: Hydrolysis of L-alanyl-L-glutamine | L-alanyl-L-glutamine + H2O <=> L-alanine + L-glutamine | cytosol | 3.4.11.23 | (BATRDET1_RS08520 or BATRDET1_RS00875) or BATRDET1_RS14535 or BATRDET1_RS11760 | -
ALAGLU1c: Hydrolysis of L-alanyl-L-glutamate | L-alanyl-L-glutamate + H2O <=> L-alanine + L-glutamate | cytosol | 3.4.11.23 | (BATRDET1_RS08520 or BATRDET1_RS00875) or BATRDET1_RS14535 or BATRDET1_RS11760 | -
ALAGLY1c: Hydrolysis of L-alanylglycine | L-alanylglycine + H2O <=> L-alanine + Glycine | cytosol | 3.4.11.23 | (BATRDET1_RS08520 or BATRDET1_RS00875) or BATRDET1_RS14535 or BATRDET1_RS11760 | -
ALAHIS1c: Hydrolysis of L-alanyl-L-histidine | L-alanyl-L-histidine + H2O <=> L-alanine + L-histidine | cytosol | 3.4.11.23 | (BATRDET1_RS08520 or BATRDET1_RS00875) or BATRDET1_RS14535 or BATRDET1_RS11760 | -
ALALEU1c: Hydrolysis of L-alanyl-L-leucine | L-alanyl-L-leucine + H2O <=> L-alanine + L-leucine | cytosol | 3.4.11.23 | (BATRDET1_RS08520 or BATRDET1_RS00875) or BATRDET1_RS14535 or BATRDET1_RS11760 | -
ALATHR1c: Hydrolysis of L-alanyl-L-threonine | L-alanyl-L-threonine + H2O <=> L-alanine + L-threonine | cytosol | 3.4.11.23 | (BATRDET1_RS08520 or BATRDET1_RS00875) or BATRDET1_RS14535 or BATRDET1_RS11760 | -
METALA1c: Hydrolysis of L-methionyl-L-alanine | H2O + L-methionyl-L-alanine <=> L-alanine + L-methionine | cytosol | 3.4.11.23 | (BATRDET1_RS08520 or BATRDET1_RS00875) or BATRDET1_RS14535 or BATRDET1_RS11760 | -
GLYMET1c: Hydrolysis of Glycyl-L-methionine | Glycyl-L-methionine + H2O <=> Glycine + L-methionine | cytosol | 3.4.11.23 | (BATRDET1_RS00875 or BATRDET1_RS08520) or BATRDET1_RS14535 or BATRDET1_RS11760 | -
GLYASN1c: Hydrolysis of Glycyl-L-asparagine | Glycyl-L-asparagine + H2O <=> L-asparagine + Glycine | cytosol | 3.4.11.23 | (BATRDET1_RS08520 or BATRDET1_RS00875) or BATRDET1_RS14535 or BATRDET1_RS11760 | -
GLYASP1c: Hydrolysis of Glycyl-L-aspartate | Glycyl-L-aspartate + H2O <=> L-aspartate + Glycine | cytosol | 3.4.11.23 | (BATRDET1_RS08520 or BATRDET1_RS00875) or BATRDET1_RS14535 or BATRDET1_RS11760 | -
GLYGLN1c: Hydrolysis of Glycyl-L-glutamine | Glycyl-L-glutamine + H2O <=> L-glutamine + Glycine | cytosol | 3.4.11.23 | (BATRDET1_RS00875 or BATRDET1_RS08520) or BATRDET1_RS14535 or BATRDET1_RS11760 | -
GLYGLU1c: Hydrolysis of Glycyl-L-glutamate | Glycyl-L-glutamate + H2O <=> L-glutamate + Glycine | cytosol | 3.4.11.23 | (BATRDET1_RS08520 or BATRDET1_RS00875) or BATRDET1_RS14535 or BATRDET1_RS11760 | -
GLYLEUHYDROc: Hydrolysis of Glycylleucine | Glycylleucine + H2O <=> Glycine + L-leucine | cytosol | 3.4.11.2 | (BATRDET1_RS00875 or BATRDET1_RS08520) or BATRDET1_RS14535 or BATRDET1_RS11760 | -
GLYPHEHYc: Hydrolysis of Glycylphenylalanine | Glycylphenylalanine + H2O <=> Glycine + L-phenylalanine | cytosol | 3.4.11.2 | (BATRDET1_RS00875 or BATRDET1_RS08520) or BATRDET1_RS14535 or BATRDET1_RS11760 | -
GLYPROPRO1c: Hydrolysis of Prolylglycine | Glycylproline + H2O <=> Glycine + L-proline | cytosol | 3.4.13.18 | (BATRDET1_RS08520 or BATRDET1_RS00875) or BATRDET1_RS14535 or BATRDET1_RS11760 | -
GLYTYR1c: Hydrolysis of Glycyl-L-tyrosine | Glycyl-L-tyrosine + H2O <=> Glycine + L-tyrosine | cytosol | 3.4.11.23 | (BATRDET1_RS08520 or BATRDET1_RS00875) or BATRDET1_RS14535 or BATRDET1_RS11760 | -
AMPTASEGC: Gly-Cys aminopeptidase | Gly-Cys + H2O => L-cysteine + Glycine | cytosol | - | (BATRDET1_RS00875 or BATRDET1_RS08520) or BATRDET1_RS14535 or BATRDET1_RS11760 | -

Genes: WP_003325501.1, BATRDET1_RS11565, BATRDET1_RS08520, BATRDET1_RS00875, BATRDET1_RS14535, BATRDET1_RS11760